One subsystem of ecModel_batch (SysBioChalmers/EnzymeConstrained_humanModels), a genome-scale metabolic model of Homo sapiens: 169 reactions and 45 genes.

1. (No1)
   O2 [cytosol] + tryptophan [cytosol] + 9.5785e-05 prot_P14902 [extracellular] -> L-formylkynurenine [cytosol]
   Genes: IDO1

2. (No1)
   H2O [cytosol] + L-formylkynurenine [cytosol] + 1.0522e-05 prot_Q63HM1 [extracellular] -> formate [cytosol] + H+ [cytosol] + kynurenine [cytosol]
   Genes: AFMID

3. (reversible) (arm)
   AKG + kynurenine -> pmet_HMR_4222_REV  (cytosol)
   Genes: KYAT3 or KYAT1

4. (reversible) (No1)
   6.3131e-07 prot_Q6YP21 [extracellular] + pmet_HMR_4222_REV [cytosol] -> 4-hydroxy-2-quinolinecarboxylic acid [cytosol] + glutamate [cytosol] + H2O [cytosol]
   Genes: KYAT3

5. (arm)
   4-hydroxy-2-quinolinecarboxylic acid + glutamate + H2O -> pmet_HMR_4222  (cytosol)
   Genes: KYAT3 or KYAT1

6. (No1)
   2.2474e-07 prot_Q6YP21 [extracellular] + pmet_HMR_4222 [cytosol] -> AKG [cytosol] + kynurenine [cytosol]
   Genes: KYAT3

7. (arm)
   3-hydroxy-L-kynurenine + AKG -> pmet_HMR_4244  (cytosol)
   Genes: KYAT3 or KYAT1

8. (No1)
   2.2474e-07 prot_Q6YP21 [extracellular] + pmet_HMR_4244 [cytosol] -> 4-(2-amino-3-hydroxyphenyl)-2,4-dioxobutanoate [cytosol] + glutamate [cytosol]
   Genes: KYAT3

9. (reversible) (arm)
   glutamate + H2O + xanthurenate -> pmet_HMR_4246_REV  (cytosol)
   Genes: KYAT3 or KYAT1

10. (reversible) (No1)
   2.2474e-07 prot_Q6YP21 [extracellular] + pmet_HMR_4246_REV [cytosol] -> 3-hydroxy-L-kynurenine [cytosol] + AKG [cytosol]
   Genes: KYAT3

11. (arm)
   3-hydroxy-L-kynurenine + AKG -> pmet_HMR_4246  (cytosol)
   Genes: KYAT3 or KYAT1

12. (No1)
   2.2474e-07 prot_Q6YP21 [extracellular] + pmet_HMR_4246 [cytosol] -> glutamate [cytosol] + H2O [cytosol] + xanthurenate [cytosol]
   Genes: KYAT3

13. (reversible) (arm)
   glutamate + phenylpyruvate -> pmet_HMR_6725_REV  (cytosol)
   Genes: GOT1 or GOT2

14. (reversible) (No1)
   8.6266e-07 prot_P17174 [extracellular] + pmet_HMR_6725_REV [cytosol] -> AKG [cytosol] + phenylalanine [cytosol]
   Genes: GOT1

15. (arm)
   AKG + phenylalanine -> pmet_HMR_6725  (cytosol)
   Genes: GOT1 or GOT2

16. (No1)
   8.6266e-07 prot_P17174 [extracellular] + pmet_HMR_6725 [cytosol] -> glutamate [cytosol] + phenylpyruvate [cytosol]
   Genes: GOT1

17. (No2)
   6.3131e-07 prot_P00505 [extracellular] + pmet_HMR_6725 [cytosol] -> glutamate [cytosol] + phenylpyruvate [cytosol]
   Genes: GOT2

18. (arm)
   AKG + tyrosine -> pmet_HMR_6768  (cytosol)
   Genes: GOT1 or GOT2

19. (No1)
   8.6266e-07 prot_P17174 [extracellular] + pmet_HMR_6768 [cytosol] -> 4-hydroxyphenylpyruvate [cytosol] + glutamate [cytosol]
   Genes: GOT1

20. (No1)
   4-hydroxyphenylpyruvate [cytosol] + O2 [cytosol] + 0.00012626 prot_P32754 [extracellular] -> CO2 [cytosol] + homogentisate [cytosol]
   Genes: HPD

21. (No1)
   homogentisate [cytosol] + O2 [cytosol] + 4.32e-06 prot_Q93099 [extracellular] -> 4-maleylacetoacetate [cytosol] + H+ [cytosol]
   Genes: HGD

22. (No1)
   4-maleylacetoacetate [cytosol] + 5.9866e-07 prot_O43708 [extracellular] -> fumarylacetoacetate [cytosol]
   Genes: GSTZ1

23. (No1)
   fumarylacetoacetate [cytosol] + H2O [cytosol] + 1.2889e-07 prot_P16930 [extracellular] -> acetoacetate [cytosol] + fumarate [cytosol] + H+ [cytosol]
   Genes: FAH

24. (No2)
   6.3131e-07 prot_P00505 [extracellular] + pmet_HMR_6768 [cytosol] -> 4-hydroxyphenylpyruvate [cytosol] + glutamate [cytosol]
   Genes: GOT2

25. (arm)
   O2 + phenylalanine -> pmet_HMR_7628  (cytosol)
   Genes: PRDX6 or PXDN

26. (No1)
   1.3275e-08 prot_P30041 [extracellular] + pmet_HMR_7628 [cytosol] -> 2-phenylacetamide [cytosol] + CO2 [cytosol] + H2O [cytosol]
   Genes: PRDX6

27. (No2)
   2.0425e-05 prot_Q92626 [extracellular] + pmet_HMR_7628 [cytosol] -> 2-phenylacetamide [cytosol] + CO2 [cytosol] + H2O [cytosol]
   Genes: PXDN

28. (reversible) (No2)
   2.5253e-06 prot_P00505 [extracellular] + pmet_HMR_6725_REV [cytosol] -> AKG [cytosol] + phenylalanine [cytosol]
   Genes: GOT2

29. (No2)
   6.3131e-07 prot_Q16773 [extracellular] + pmet_HMR_4246 [cytosol] -> glutamate [cytosol] + H2O [cytosol] + xanthurenate [cytosol]
   Genes: KYAT1

30. (reversible) (No2)
   6.3131e-07 prot_Q16773 [extracellular] + pmet_HMR_4246_REV [cytosol] -> 3-hydroxy-L-kynurenine [cytosol] + AKG [cytosol]
   Genes: KYAT1

31. (No2)
   6.3131e-07 prot_Q16773 [extracellular] + pmet_HMR_4244 [cytosol] -> 4-(2-amino-3-hydroxyphenyl)-2,4-dioxobutanoate [cytosol] + glutamate [cytosol]
   Genes: KYAT1

32. (No2)
   6.3131e-07 prot_Q16773 [extracellular] + pmet_HMR_4222 [cytosol] -> AKG [cytosol] + kynurenine [cytosol]
   Genes: KYAT1

33. (reversible) (No2)
   6.3131e-07 prot_Q16773 [extracellular] + pmet_HMR_4222_REV [cytosol] -> 4-hydroxy-2-quinolinecarboxylic acid [cytosol] + glutamate [cytosol] + H2O [cytosol]
   Genes: KYAT1

34. (No1)
   H2O [cytosol] + L-formylkynurenine [cytosol] + 7.9365e-05 prot_Q16719 [extracellular] -> alanine [cytosol] + formylanthranilate [cytosol] + H+ [cytosol]
   Genes: KYNU

35. (No1)
   formylanthranilate [cytosol] + H2O [cytosol] + 1.0522e-05 prot_Q63HM1 [extracellular] -> anthranilate [cytosol] + formate [cytosol] + H+ [cytosol]
   Genes: AFMID

36. (No1)
   glutaryl-CoA [mitochondria] + H+ [mitochondria] + ubiquinone [mitochondria] + 2.1044e-05 prot_Q92947 [extracellular] -> CO2 [mitochondria] + crotonyl-CoA [mitochondria] + ubiquinol [mitochondria]
   Genes: GCDH

37. (No1)
   FAD [mitochondria] + glutaryl-CoA [mitochondria] + H+ [mitochondria] + 2.1044e-05 prot_Q92947 [extracellular] -> CO2 [mitochondria] + crotonyl-CoA [mitochondria] + FADH2 [mitochondria]
   Genes: GCDH

38. (No1)
   H2O [cytosol] + O2 [cytosol] + tryptamine [cytosol] + 7.9365e-05 prot_P21397 [extracellular] -> H+ [cytosol] + H2O2 [cytosol] + indole-3-acetaldehyde [cytosol] + NH3 [cytosol]
   Genes: MAOA

39. (arm)
   H2O + indole-3-acetaldehyde + NAD+ -> pmet_HMR_6714  (cytosol)
   Genes: ALDH3A2 or ALDH2 or ALDH1B1 or ALDH9A1 or ALDH7A1

40. (No1)
   2.4582e-05 prot_P51648 [extracellular] + pmet_HMR_6714 [cytosol] -> 2 H+ [cytosol] + indoleacetate [cytosol] + NADH [cytosol]
   Genes: ALDH3A2

41. (No2)
   2.4582e-05 prot_P05091 [extracellular] + pmet_HMR_6714 [cytosol] -> 2 H+ [cytosol] + indoleacetate [cytosol] + NADH [cytosol]
   Genes: ALDH2

42. (No3)
   2.4582e-05 prot_P30837 [extracellular] + pmet_HMR_6714 [cytosol] -> 2 H+ [cytosol] + indoleacetate [cytosol] + NADH [cytosol]
   Genes: ALDH1B1

43. (No4)
   2.4582e-05 prot_P49189 [extracellular] + pmet_HMR_6714 [cytosol] -> 2 H+ [cytosol] + indoleacetate [cytosol] + NADH [cytosol]
   Genes: ALDH9A1

44. (No5)
   2.4582e-05 prot_P49419 [extracellular] + pmet_HMR_6714 [cytosol] -> 2 H+ [cytosol] + indoleacetate [cytosol] + NADH [cytosol]
   Genes: ALDH7A1

45. (No1)
   5-hydroxy-L-tryptophan [cytosol] + O2 [cytosol] + 9.5785e-05 prot_P14902 [extracellular] -> 5-hydroxy-N-formylkynurenine [cytosol]
   Genes: IDO1

46. (No1)
   5-hydroxy-N-formylkynurenine [cytosol] + H2O [cytosol] + 1.0522e-05 prot_Q63HM1 [extracellular] -> 5-hydroxykynurenine [cytosol] + formate [cytosol] + H+ [cytosol]
   Genes: AFMID

47. (arm)
   adrenaline + SAM -> pmet_HMR_6746  (cytosol)
   Genes: COMT or LRRC51

48. (No1)
   0.00028058 prot_P21964 [extracellular] + pmet_HMR_6746 [cytosol] -> H+ [cytosol] + L-metanephrine [cytosol] + SAH [cytosol]
   Genes: COMT

49. (No1)
   H2O [cytosol] + L-metanephrine [cytosol] + O2 [cytosol] + 5.144e-05 prot_P21397 [extracellular] -> 3-methoxy-4-hydroxyphenylglycolaldehyde [cytosol] + H2O2 [cytosol] + methylamine [cytosol]
   Genes: MAOA

50. (arm)
   3-methoxy-4-hydroxyphenylglycolaldehyde + H2O + NAD+ -> pmet_HMR_6748  (cytosol)
   Genes: ALDH3B1 or ALDH1A3

51. (No1)
   6.132e-06 prot_P43353 [extracellular] + pmet_HMR_6748 [cytosol] -> 2 H+ [cytosol] + NADH [cytosol] + vanillylmandelate [cytosol]
   Genes: ALDH3B1

52. (reversible) (arm)
   H+ + SAH + vanillylmandelate -> pmet_HMR_6755_REV  (cytosol)
   Genes: COMT or LRRC51

53. (reversible) (No1)
   0.00028058 prot_P21964 [extracellular] + pmet_HMR_6755_REV [cytosol] -> 3,4-dihydroxymandelate [cytosol] + SAM [cytosol]
   Genes: COMT

54. (arm)
   3,4-dihydroxymandelate + SAM -> pmet_HMR_6755  (cytosol)
   Genes: COMT or LRRC51

55. (No1)
   0.00028058 prot_P21964 [extracellular] + pmet_HMR_6755 [cytosol] -> H+ [cytosol] + SAH [cytosol] + vanillylmandelate [cytosol]
   Genes: COMT

56. (No2)
   0.00028058 prot_Q8WZ04 [extracellular] + pmet_HMR_6755 [cytosol] -> H+ [cytosol] + SAH [cytosol] + vanillylmandelate [cytosol]
   Genes: LRRC51

57. (reversible) (No2)
   0.00028058 prot_Q8WZ04 [extracellular] + pmet_HMR_6755_REV [cytosol] -> 3,4-dihydroxymandelate [cytosol] + SAM [cytosol]
   Genes: LRRC51

58. (No2)
   6.132e-06 prot_P47895 [extracellular] + pmet_HMR_6748 [cytosol] -> 2 H+ [cytosol] + NADH [cytosol] + vanillylmandelate [cytosol]
   Genes: ALDH1A3

59. (arm)
   3-methoxy-4-hydroxyphenylglycolaldehyde + H2O + NADP+ -> pmet_HMR_6749  (cytosol)
   Genes: ALDH3B1 or ALDH1A3

60. (No1)
   7.1592e-06 prot_P43353 [extracellular] + pmet_HMR_6749 [cytosol] -> 2 H+ [cytosol] + NADPH [cytosol] + vanillylmandelate [cytosol]
   Genes: ALDH3B1

61. (No2)
   7.1592e-06 prot_P47895 [extracellular] + pmet_HMR_6749 [cytosol] -> 2 H+ [cytosol] + NADPH [cytosol] + vanillylmandelate [cytosol]
   Genes: ALDH1A3

62. (No2)
   0.00028058 prot_Q8WZ04 [extracellular] + pmet_HMR_6746 [cytosol] -> H+ [cytosol] + L-metanephrine [cytosol] + SAH [cytosol]
   Genes: LRRC51

63. (arm)
   noradrenaline + SAM -> pmet_HMR_6750  (cytosol)
   Genes: COMT or LRRC51

64. (No1)
   0.00028058 prot_P21964 [extracellular] + pmet_HMR_6750 [cytosol] -> H+ [cytosol] + normetanephrine [cytosol] + SAH [cytosol]
   Genes: COMT

65. (No2)
   0.00028058 prot_Q8WZ04 [extracellular] + pmet_HMR_6750 [cytosol] -> H+ [cytosol] + normetanephrine [cytosol] + SAH [cytosol]
   Genes: LRRC51

66. (No1)
   H2O [cytosol] + O2 [cytosol] + tyrosine [cytosol] + 1.0684e-05 prot_Q96RQ9 [extracellular] -> 4-hydroxyphenylpyruvate [cytosol] + H+ [cytosol] + H2O2 [cytosol] + NH3 [cytosol]
   Genes: IL4I1

67. (arm)
   H2O + O2 + tyramine -> pmet_HMR_6789  (cytosol)
   Genes: AOC3 or AOC2

68. (No1)
   2.5253e-06 prot_Q16853 [extracellular] + pmet_HMR_6789 [cytosol] -> 4-hydroxyphenylacetaldehyde [cytosol] + H+ [cytosol] + H2O2 [cytosol] + NH3 [cytosol]
   Genes: AOC3

69. (arm)
   4-hydroxyphenylacetaldehyde + H2O + NAD+ -> pmet_HMR_6790  (cytosol)
   Genes: ALDH3B1 or ALDH1A3

70. (No1)
   6.132e-06 prot_P43353 [extracellular] + pmet_HMR_6790 [cytosol] -> 4-hydroxyphenylacetate [cytosol] + 2 H+ [cytosol] + NADH [cytosol]
   Genes: ALDH3B1

71. (No2)
   6.132e-06 prot_P47895 [extracellular] + pmet_HMR_6790 [cytosol] -> 4-hydroxyphenylacetate [cytosol] + 2 H+ [cytosol] + NADH [cytosol]
   Genes: ALDH1A3

72. (arm)
   4-hydroxyphenylacetaldehyde + H2O + NADP+ -> pmet_HMR_6791  (cytosol)
   Genes: ALDH3B1 or ALDH1A3

73. (No1)
   7.1592e-06 prot_P43353 [extracellular] + pmet_HMR_6791 [cytosol] -> 4-hydroxyphenylacetate [cytosol] + 2 H+ [cytosol] + NADPH [cytosol]
   Genes: ALDH3B1

74. (No2)
   7.1592e-06 prot_P47895 [extracellular] + pmet_HMR_6791 [cytosol] -> 4-hydroxyphenylacetate [cytosol] + 2 H+ [cytosol] + NADPH [cytosol]
   Genes: ALDH1A3

75. (No2)
   2.5253e-06 prot_O75106 [extracellular] + pmet_HMR_6789 [cytosol] -> 4-hydroxyphenylacetaldehyde [cytosol] + H+ [cytosol] + H2O2 [cytosol] + NH3 [cytosol]
   Genes: AOC2

76. (No1)
   3,5,3-triiodothyronine-4-sulfate [cytosol] + H2O [cytosol] + 4.2867e-05 prot_P08842 [extracellular] -> H+ [cytosol] + reverse triiodthyronine [cytosol] + sulfate [cytosol]
   Genes: STS

77. HMR_6734
   H2O + salsolinol -> acetaldehyde + dopamine  (cytosol)

78. (reversible)
   acetaldehyde + dopamine -> H2O + salsolinol  (cytosol)

79. (arm)
   salsolinol + SAM -> pmet_HMR_6736  (cytosol)
   Genes: COMT or LRRC51

80. (No1)
   0.00028058 prot_P21964 [extracellular] + pmet_HMR_6736 [cytosol] -> H+ [cytosol] + N-methylsalsolinol [cytosol] + SAH [cytosol]
   Genes: COMT

81. (No2)
   0.00028058 prot_Q8WZ04 [extracellular] + pmet_HMR_6736 [cytosol] -> H+ [cytosol] + N-methylsalsolinol [cytosol] + SAH [cytosol]
   Genes: LRRC51

82. (arm)
   dopamine + H2O + O2 -> pmet_HMR_6758  (cytosol)
   Genes: AOC3 or AOC2

83. (No1)
   0.0005144 prot_Q16853 [extracellular] + pmet_HMR_6758 [cytosol] -> 3,4-dihydroxyphenylacetaldehyde [cytosol] + H+ [cytosol] + H2O2 [cytosol] + NH3 [cytosol]
   Genes: AOC3

84. (arm)
   3,4-dihydroxyphenylacetaldehyde + H2O + NAD+ -> pmet_HMR_6760  (cytosol)
   Genes: ALDH3B1 or ALDH1A3

85. (No1)
   6.132e-06 prot_P43353 [extracellular] + pmet_HMR_6760 [cytosol] -> 3,4-dihydroxyphenylacetate [cytosol] + 2 H+ [cytosol] + NADH [cytosol]
   Genes: ALDH3B1

86. (arm)
   3,4-dihydroxyphenylacetate + SAM -> pmet_HMR_6762  (cytosol)
   Genes: COMT or LRRC51

87. (No1)
   0.00028058 prot_P21964 [extracellular] + pmet_HMR_6762 [cytosol] -> H+ [cytosol] + homovanillate [cytosol] + SAH [cytosol]
   Genes: COMT

88. (No2)
   0.00028058 prot_Q8WZ04 [extracellular] + pmet_HMR_6762 [cytosol] -> H+ [cytosol] + homovanillate [cytosol] + SAH [cytosol]
   Genes: LRRC51

89. (No2)
   6.132e-06 prot_P47895 [extracellular] + pmet_HMR_6760 [cytosol] -> 3,4-dihydroxyphenylacetate [cytosol] + 2 H+ [cytosol] + NADH [cytosol]
   Genes: ALDH1A3

90. (arm)
   3,4-dihydroxyphenylacetaldehyde + H2O + NADP+ -> pmet_HMR_6761  (cytosol)
   Genes: ALDH3B1 or ALDH1A3

91. (No1)
   7.1592e-06 prot_P43353 [extracellular] + pmet_HMR_6761 [cytosol] -> 3,4-dihydroxyphenylacetate [cytosol] + 2 H+ [cytosol] + NADPH [cytosol]
   Genes: ALDH3B1

92. (No2)
   7.1592e-06 prot_P47895 [extracellular] + pmet_HMR_6761 [cytosol] -> 3,4-dihydroxyphenylacetate [cytosol] + 2 H+ [cytosol] + NADPH [cytosol]
   Genes: ALDH1A3

93. (No2)
   0.0005144 prot_O75106 [extracellular] + pmet_HMR_6758 [cytosol] -> 3,4-dihydroxyphenylacetaldehyde [cytosol] + H+ [cytosol] + H2O2 [cytosol] + NH3 [cytosol]
   Genes: AOC2

94. (arm)
   dopamine + SAM -> pmet_HMR_6763  (cytosol)
   Genes: COMT or LRRC51

95. (No1)
   0.001462 prot_P21964 [extracellular] + pmet_HMR_6763 [cytosol] -> 3-methoxytyramine [cytosol] + H+ [cytosol] + SAH [cytosol]
   Genes: COMT

96. (No1)
   3-methoxytyramine [cytosol] + H2O [cytosol] + O2 [cytosol] + 5.144e-05 prot_P21397 [extracellular] -> 3-methoxy-4-hydroxyphenylacetaldehyde [cytosol] + H+ [cytosol] + H2O2 [cytosol] + NH3 [cytosol]
   Genes: MAOA

97. (arm)
   3-methoxy-4-hydroxyphenylacetaldehyde + H2O + NAD+ -> pmet_HMR_6766  (cytosol)
   Genes: ALDH3B1 or ALDH1A3

98. (No1)
   6.132e-06 prot_P43353 [extracellular] + pmet_HMR_6766 [cytosol] -> 2 H+ [cytosol] + homovanillate [cytosol] + NADH [cytosol]
   Genes: ALDH3B1

99. (No2)
   6.132e-06 prot_P47895 [extracellular] + pmet_HMR_6766 [cytosol] -> 2 H+ [cytosol] + homovanillate [cytosol] + NADH [cytosol]
   Genes: ALDH1A3

100. (arm)
   3-methoxy-4-hydroxyphenylacetaldehyde + H2O + NADP+ -> pmet_HMR_6767  (cytosol)
   Genes: ALDH3B1 or ALDH1A3

101. (No1)
   7.1592e-06 prot_P43353 [extracellular] + pmet_HMR_6767 [cytosol] -> 2 H+ [cytosol] + homovanillate [cytosol] + NADPH [cytosol]
   Genes: ALDH3B1

102. (No2)
   7.1592e-06 prot_P47895 [extracellular] + pmet_HMR_6767 [cytosol] -> 2 H+ [cytosol] + homovanillate [cytosol] + NADPH [cytosol]
   Genes: ALDH1A3

103. (No2)
   0.001462 prot_Q8WZ04 [extracellular] + pmet_HMR_6763 [cytosol] -> 3-methoxytyramine [cytosol] + H+ [cytosol] + SAH [cytosol]
   Genes: LRRC51

104. (arm)
   dopamine + H2O2 -> pmet_HMR_6808  (cytosol)
   Genes: PRDX6 or PXDN

105. (No1)
   2.9026e-07 prot_P30041 [extracellular] + pmet_HMR_6808 [cytosol] -> dopamine-O-quinone [cytosol] + 2 H2O [cytosol]
   Genes: PRDX6

106. (No1)
   dopamine-O-quinone [cytosol] + H2O2 [cytosol] + 2.9026e-07 prot_P30041 [extracellular] -> dopaminochrome [cytosol] + H+ [cytosol] + 2 H2O [cytosol]
   Genes: PRDX6

107. (No1)
   dopaminochrome [cytosol] + H+ [cytosol] + NADPH [cytosol] + 9.9206e-05 prot_Q08257 [extracellular] -> leukoaminochrome [cytosol] + NADP+ [cytosol]
   Genes: CRYZ

108. (reversible) (No1)
   leukoaminochrome [cytosol] + NADP+ [cytosol] + 9.9206e-05 prot_Q08257 [extracellular] -> dopaminochrome [cytosol] + H+ [cytosol] + NADPH [cytosol]
   Genes: CRYZ

109. (reversible) (arm)
   dopamine-O-quinone + GSH -> pmet_HMR_6811_REV  (cytosol)
   Genes: GSTP1 or GSTZ1 or GSTM3 or MGST3 or GSTO1 or GSTM4 or GSTK1

110. (reversible) (No1)
   2.0276e-07 prot_P09211 [extracellular] + pmet_HMR_6811_REV [cytosol] -> 5-S-glutathionyl-dopamine [cytosol]
   Genes: GSTP1

111. (arm)
   5-S-glutathionyl-dopamine -> pmet_HMR_6811  (cytosol)
   Genes: GSTP1 or GSTZ1 or GSTM3 or MGST3 or GSTO1 or GSTM4 or GSTK1

112. (No1)
   pmet_HMR_6811 [cytosol] + 2.8935e-08 prot_P09211 [extracellular] -> dopamine-O-quinone [cytosol] + GSH [cytosol]
   Genes: GSTP1

113. (reversible) (arm)
   GSH + L-dopaquinone -> pmet_HMR_6883_REV  (cytosol)
   Genes: GSTP1 or GSTZ1 or GSTM3 or MGST3 or GSTO1 or GSTM4 or GSTK1

114. (reversible) (No1)
   2.0276e-07 prot_P09211 [extracellular] + pmet_HMR_6883_REV [cytosol] -> 5-S-glutathionyl-L-dopa [cytosol]
   Genes: GSTP1

115. (arm)
   5-S-glutathionyl-L-dopa -> pmet_HMR_6883  (cytosol)
   Genes: GSTP1 or GSTZ1 or GSTM3 or MGST3 or GSTO1 or GSTM4 or GSTK1

116. (No1)
   2.8935e-08 prot_P09211 [extracellular] + pmet_HMR_6883 [cytosol] -> GSH [cytosol] + L-dopaquinone [cytosol]
   Genes: GSTP1

117. HMR 6876
   2-carboxy-2,3-dihydro-5,6-dihydroxyindole + L-dopaquinone -> L-dopa + L-dopachrome  (cytosol)

118. (reversible)
   L-dopa + L-dopachrome -> 2-carboxy-2,3-dihydro-5,6-dihydroxyindole + L-dopaquinone  (cytosol)

119. (arm)
   L-dopa + SAM -> pmet_HMR_6730  (cytosol)
   Genes: COMT or LRRC51

120. (No1)
   pmet_HMR_6730 [cytosol] + 0.00028058 prot_P21964 [extracellular] -> 3-O-methyldopa [cytosol] + H+ [cytosol] + SAH [cytosol]
   Genes: COMT

121. (No2)
   pmet_HMR_6730 [cytosol] + 0.00028058 prot_Q8WZ04 [extracellular] -> 3-O-methyldopa [cytosol] + H+ [cytosol] + SAH [cytosol]
   Genes: LRRC51

122. (No2)
   2.8935e-08 prot_O43708 [extracellular] + pmet_HMR_6883 [cytosol] -> GSH [cytosol] + L-dopaquinone [cytosol]
   Genes: GSTZ1

123. (No3)
   2.8935e-08 prot_P21266 [extracellular] + pmet_HMR_6883 [cytosol] -> GSH [cytosol] + L-dopaquinone [cytosol]
   Genes: GSTM3

124. (No4)
   2.8935e-08 prot_O14880 [extracellular] + pmet_HMR_6883 [cytosol] -> GSH [cytosol] + L-dopaquinone [cytosol]
   Genes: MGST3

125. (No5)
   2.8935e-08 prot_P78417 [extracellular] + pmet_HMR_6883 [cytosol] -> GSH [cytosol] + L-dopaquinone [cytosol]
   Genes: GSTO1

126. (No6)
   2.8935e-08 prot_Q03013 [extracellular] + pmet_HMR_6883 [cytosol] -> GSH [cytosol] + L-dopaquinone [cytosol]
   Genes: GSTM4

127. (No7)
   2.8935e-08 prot_Q9Y2Q3 [extracellular] + pmet_HMR_6883 [cytosol] -> GSH [cytosol] + L-dopaquinone [cytosol]
   Genes: GSTK1

128. (reversible) (No2)
   2.0276e-07 prot_O43708 [extracellular] + pmet_HMR_6883_REV [cytosol] -> 5-S-glutathionyl-L-dopa [cytosol]
   Genes: GSTZ1

129. (reversible) (No3)
   2.0276e-07 prot_P21266 [extracellular] + pmet_HMR_6883_REV [cytosol] -> 5-S-glutathionyl-L-dopa [cytosol]
   Genes: GSTM3

130. (reversible) (No4)
   2.0276e-07 prot_O14880 [extracellular] + pmet_HMR_6883_REV [cytosol] -> 5-S-glutathionyl-L-dopa [cytosol]
   Genes: MGST3

131. (reversible) (No5)
   2.0276e-07 prot_P78417 [extracellular] + pmet_HMR_6883_REV [cytosol] -> 5-S-glutathionyl-L-dopa [cytosol]
   Genes: GSTO1

132. (reversible) (No6)
   2.0276e-07 prot_Q03013 [extracellular] + pmet_HMR_6883_REV [cytosol] -> 5-S-glutathionyl-L-dopa [cytosol]
   Genes: GSTM4

133. (reversible) (No7)
   2.0276e-07 prot_Q9Y2Q3 [extracellular] + pmet_HMR_6883_REV [cytosol] -> 5-S-glutathionyl-L-dopa [cytosol]
   Genes: GSTK1

134. (No2)
   2.8935e-08 prot_O43708 [extracellular] + pmet_HMR_6811 [cytosol] -> dopamine-O-quinone [cytosol] + GSH [cytosol]
   Genes: GSTZ1

135. (No3)
   pmet_HMR_6811 [cytosol] + 2.8935e-08 prot_P21266 [extracellular] -> dopamine-O-quinone [cytosol] + GSH [cytosol]
   Genes: GSTM3

136. (No4)
   pmet_HMR_6811 [cytosol] + 2.8935e-08 prot_O14880 [extracellular] -> dopamine-O-quinone [cytosol] + GSH [cytosol]
   Genes: MGST3

137. (No5)
   pmet_HMR_6811 [cytosol] + 2.8935e-08 prot_P78417 [extracellular] -> dopamine-O-quinone [cytosol] + GSH [cytosol]
   Genes: GSTO1

138. (No6)
   pmet_HMR_6811 [cytosol] + 2.8935e-08 prot_Q03013 [extracellular] -> dopamine-O-quinone [cytosol] + GSH [cytosol]
   Genes: GSTM4

139. (No7)
   pmet_HMR_6811 [cytosol] + 2.8935e-08 prot_Q9Y2Q3 [extracellular] -> dopamine-O-quinone [cytosol] + GSH [cytosol]
   Genes: GSTK1

140. (reversible) (No2)
   2.0276e-07 prot_O43708 [extracellular] + pmet_HMR_6811_REV [cytosol] -> 5-S-glutathionyl-dopamine [cytosol]
   Genes: GSTZ1

141. (reversible) (No3)
   2.0276e-07 prot_P21266 [extracellular] + pmet_HMR_6811_REV [cytosol] -> 5-S-glutathionyl-dopamine [cytosol]
   Genes: GSTM3

142. (reversible) (No4)
   2.0276e-07 prot_O14880 [extracellular] + pmet_HMR_6811_REV [cytosol] -> 5-S-glutathionyl-dopamine [cytosol]
   Genes: MGST3

143. (reversible) (No5)
   2.0276e-07 prot_P78417 [extracellular] + pmet_HMR_6811_REV [cytosol] -> 5-S-glutathionyl-dopamine [cytosol]
   Genes: GSTO1

144. (reversible) (No6)
   2.0276e-07 prot_Q03013 [extracellular] + pmet_HMR_6811_REV [cytosol] -> 5-S-glutathionyl-dopamine [cytosol]
   Genes: GSTM4

145. (reversible) (No7)
   2.0276e-07 prot_Q9Y2Q3 [extracellular] + pmet_HMR_6811_REV [cytosol] -> 5-S-glutathionyl-dopamine [cytosol]
   Genes: GSTK1

146. (No2)
   4.5314e-05 prot_Q92626 [extracellular] + pmet_HMR_6808 [cytosol] -> dopamine-O-quinone [cytosol] + 2 H2O [cytosol]
   Genes: PXDN

147. (arm)
   3,4-dihydroxymandelaldehyde + H2O + NAD+ -> pmet_HMR_6753  (cytosol)
   Genes: ALDH3B1 or ALDH1A3

148. (No1)
   6.132e-06 prot_P43353 [extracellular] + pmet_HMR_6753 [cytosol] -> 3,4-dihydroxymandelate [cytosol] + 2 H+ [cytosol] + NADH [cytosol]
   Genes: ALDH3B1

149. (No2)
   6.132e-06 prot_P47895 [extracellular] + pmet_HMR_6753 [cytosol] -> 3,4-dihydroxymandelate [cytosol] + 2 H+ [cytosol] + NADH [cytosol]
   Genes: ALDH1A3

150. (arm)
   3,4-dihydroxymandelaldehyde + H2O + NADP+ -> pmet_HMR_6754  (cytosol)
   Genes: ALDH3B1 or ALDH1A3

151. (No1)
   7.1592e-06 prot_P43353 [extracellular] + pmet_HMR_6754 [cytosol] -> 3,4-dihydroxymandelate [cytosol] + 2 H+ [cytosol] + NADPH [cytosol]
   Genes: ALDH3B1

152. (No2)
   7.1592e-06 prot_P47895 [extracellular] + pmet_HMR_6754 [cytosol] -> 3,4-dihydroxymandelate [cytosol] + 2 H+ [cytosol] + NADPH [cytosol]
   Genes: ALDH1A3

153. (arm)
   3,4-dihydroxymandelaldehyde + H+ + NADH -> pmet_HMR_6756  (cytosol)
   Genes: ADHFE1 or ADH6 or ADH5

154. (No1)
   0.0064977 prot_Q8IWW8 [extracellular] + pmet_HMR_6756 [cytosol] -> 3,4-dihydroxyphenylethyleneglycol [cytosol] + NAD+ [cytosol]
   Genes: ADHFE1

155. (reversible) (arm)
   3,4-dihydroxyphenylethyleneglycol + NAD+ -> pmet_HMR_6756_REV  (cytosol)
   Genes: ADHFE1 or ADH6 or ADH5

156. (reversible) (No1)
   0.0064977 prot_Q8IWW8 [extracellular] + pmet_HMR_6756_REV [cytosol] -> 3,4-dihydroxymandelaldehyde [cytosol] + H+ [cytosol] + NADH [cytosol]
   Genes: ADHFE1

157. (reversible) (No2)
   0.00038742 prot_P28332 [extracellular] + pmet_HMR_6756_REV [cytosol] -> 3,4-dihydroxymandelaldehyde [cytosol] + H+ [cytosol] + NADH [cytosol]
   Genes: ADH6

158. (reversible) (No3)
   1.5288e-07 prot_P11766 [extracellular] + pmet_HMR_6756_REV [cytosol] -> 3,4-dihydroxymandelaldehyde [cytosol] + H+ [cytosol] + NADH [cytosol]
   Genes: ADH5

159. (No2)
   3.1281e-05 prot_P28332 [extracellular] + pmet_HMR_6756 [cytosol] -> 3,4-dihydroxyphenylethyleneglycol [cytosol] + NAD+ [cytosol]
   Genes: ADH6

160. (No3)
   5.4466e-07 prot_P11766 [extracellular] + pmet_HMR_6756 [cytosol] -> 3,4-dihydroxyphenylethyleneglycol [cytosol] + NAD+ [cytosol]
   Genes: ADH5

161. (arm)
   3,3-diiodo-L-thyronine + PAPS -> pmet_HMR_6829  (cytosol)
   Genes: NDST1 or UST or CHST10 or HS6ST1 or CHST7 or HS2ST1 or NDST2

162. (No1)
   pmet_HMR_6829 [cytosol] + 8.8113e-05 prot_P52848 [extracellular] -> 3,3-diiodo-L-thyronine-4-O-sulfate [cytosol] + H+ [cytosol] + PAP [cytosol]
   Genes: NDST1

163. (No1)
   3,3-diiodo-L-thyronine-4-O-sulfate [cytosol] + H2O [cytosol] + 4.2867e-05 prot_P08842 [extracellular] -> 3,3-diiodo-L-thyronine [cytosol] + H+ [cytosol] + sulfate [cytosol]
   Genes: STS

164. (No2)
   pmet_HMR_6829 [cytosol] + 0.00053419 prot_Q9Y2C2 [extracellular] -> 3,3-diiodo-L-thyronine-4-O-sulfate [cytosol] + H+ [cytosol] + PAP [cytosol]
   Genes: UST

165. (No3)
   pmet_HMR_6829 [cytosol] + 0.00053419 prot_O43529 [extracellular] -> 3,3-diiodo-L-thyronine-4-O-sulfate [cytosol] + H+ [cytosol] + PAP [cytosol]
   Genes: CHST10

166. (No4)
   pmet_HMR_6829 [cytosol] + 0.00053419 prot_O60243 [extracellular] -> 3,3-diiodo-L-thyronine-4-O-sulfate [cytosol] + H+ [cytosol] + PAP [cytosol]
   Genes: HS6ST1

167. (No5)
   pmet_HMR_6829 [cytosol] + 1.0769 prot_Q9NS84 [extracellular] -> 3,3-diiodo-L-thyronine-4-O-sulfate [cytosol] + H+ [cytosol] + PAP [cytosol]
   Genes: CHST7

168. (No6)
   pmet_HMR_6829 [cytosol] + 0.00053419 prot_Q7LGA3 [extracellular] -> 3,3-diiodo-L-thyronine-4-O-sulfate [cytosol] + H+ [cytosol] + PAP [cytosol]
   Genes: HS2ST1

169. (No7)
   pmet_HMR_6829 [cytosol] + 8.8113e-05 prot_P52849 [extracellular] -> 3,3-diiodo-L-thyronine-4-O-sulfate [cytosol] + H+ [cytosol] + PAP [cytosol]
   Genes: NDST2

Subsystem: Phenylalanine, tyrosine and tryptophan biosynthesis